Cardiolipin Biosynthesis CL(10:0/18:0/i-18:0/24:0) (SMP0178693)

Organism: Homo sapiens
Category: Metabolic

Description:
Cardiolipin (CL) is an important component of the inner mitochondrial membrane where it constitutes about 20% of the total lipid composition. It is essential for the optimal function of numerous enzymes that are involved in mitochondrial energy metabolism (Wikipedia). Cardiolipin biosynthesis occurs mainly in the mitochondria, but there also exists an alternative synthesis route for CDP-diacylglycerol that takes place in the endoplasmic reticulum. This second route may supplement this pathway. All membrane-localized enzymes are coloured dark green in the image. First, dihydroxyacetone phosphate (or glycerone phosphate) from glycolysis is used by the cytosolic enzyme glycerol-3-phosphate dehydrogenase [NAD(+)] to synthesize sn-glycerol 3-phosphate. Second, the mitochondrial outer membrane enzyme glycerol-3-phosphate acyltransferase esterifies an acyl-group to the sn-1 position of sn-glycerol 3-phosphate to form 1-acyl-sn-glycerol 3-phosphate (lysophosphatidic acid or LPA). Third, the enzyme 1-acyl-sn-glycerol-3-phosphate acyltransferase converts LPA into phosphatidic acid (PA or 1,2-diacyl-sn-glycerol 3-phosphate) by esterifying an acyl-group to the sn-2 position of the glycerol backbone. PA is then transferred to the inner mitochondrial membrane to continue cardiolipin synthesis. Fourth, magnesium-dependent phosphatidate cytidylyltransferase catalyzes the conversion of PA into CDP-diacylglycerol. Fifth, CDP-diacylglycerol--glycerol-3-phosphate 3-phosphatidyltransferase synthesizes phosphatidylglycerophosphate (PGP). Sixth, phosphatidylglycerophosphatase and protein-tyrosine phosphatase dephosphorylates PGP to form phosphatidylglycerol (PG). Last, cardiolipin synthase catalyzes the synthesis of cardiolipin by transferring a phosphatidyl group from a second CDP-diacylglycerol to PG. It requires a divalent metal cation cofactor.

References:
PMID 16678169, PMID 21173190, PMID 22409430, PMID 18238778, PMID 24549054, PMID 7772607, PMID 14702039, PMID 17974005